AGORA2 Salmonella enterica subsp enterica serovar Agona str 39 O 03: Sphingolipid metabolism
Organism: Salmonella enterica subsp enterica serovar Agona str 39 O 03
10 reactions and 6 genes.

- N-Acetyl-D-galactosaminyl-1,4-beta-N-acetylneuraminyl-2,3-alpha-D- galactosyl-1,4-beta-D-glucosylceramide + H2O ⇌ N-acetylneuraminate + GA2 in the cytosol. N-Acetyl-D-galactosaminyl-(N-acetylneuraminyl)-D-galactosyl-D-glucosylceramide Hydrolase, encoded by WP_024140747.1.
- beta-D-Galactosyl-1,4-beta-D-glucosylceramide + N-acetylneuraminate ⇌ alpha-N-acetylneuraminosyl-(2->3)-beta-D-galactosyl-(1->4)-beta-D-glucosylceramide(1-) + H2O in the cytosol. (N-Acetylneuraminyl)-D-galactosyl-D-glucosylceramide hydrolase, encoded by WP_024140747.1.
- ceramide 1-phosphate(2-) + H2O → N-acylsphingosine + phosphate in the cytosol. Phosphatidate Phosphatase (EC 3.1.3.4), encoded by WP_000830109.1.
- N-acylsphingosine + Phosphatidylcholine → diglyceride + sphingomyelin betaine in the cytosol. Sphingomyelin Synthase (Homo Sapiens), encoded by WP_000458893.1.
- H2O + sphingomyelin betaine → choline phosphate(1-) + N-acylsphingosine + H+ in the cytosol. Sphingomyelin Phosphodiesterase (EC 3.1.4.12), encoded by WP_000589380.1 or SA39_RS11200.
- Phosphodimethylethanolamine + S-Adenosyl-L-methionine ⇌ S-Adenosyl-L-homocysteine + choline phosphate(1-) in the cytosol. S-Adenosyl-L-Methionine:Phosphodimethylethanolamine N-Methyltransferase (EC 2.1.1.103), encoded by WP_000138962.1.
- N-methylethanolaminium phosphate(1-) + S-Adenosyl-L-methionine ⇌ Phosphodimethylethanolamine + S-Adenosyl-L-homocysteine + 2 H+ in the cytosol. S-Adenosyl-L-Methionine:Methylethanolamine Phosphate N-Methyltransferase (EC 2.1.1.103), encoded by WP_000138962.1.
- H2O + sphingosine 1-phosphate(1-) → phosphate + sphingosine(1+) in the cytosol. Phosphatidate Phosphatase (EC 3.1.3.4), encoded by WP_000830109.1.
- N-acetylneuraminosyl-D-galactosyl-N-acetyl-D-galactosaminyl-(N-acetylneuraminosyl)-D-galactosyl-D-glucosylceramide dianion + H2O → N-acetylneuraminate + ganglioside GM1 in the cytosol. Sialidase, Cytosol (Neu2), encoded by WP_024140747.1.
- H2O + (2S,3R)-2-azaniumyl-3-hydroxyoctadecyl phosphate → phosphate + sphinganine(1+) in the cytosol. 3-Sn-Phosphatidate Phosphohydrolase Sphingolipid Metabolism (EC 3.1.3.4), encoded by WP_000830109.1.

Genes: WP_024140747.1, WP_000830109.1, WP_000589380.1, SA39_RS11200, WP_000458893.1, WP_000138962.1